Cardiolipin Biosynthesis CL(15:0/a-15:0/i-19:0/20:0) (SMP0663091)

Organism: Rattus norvegicus
Category: Metabolite Pathway / Metabolic
Propagated by homology from SMP0222579

Description:
Cardiolipin (CL) is an important component of the inner mitochondrial membrane where it constitutes about 20% of the total lipid composition. It is essential for the optimal function of numerous enzymes that are involved in mitochondrial energy metabolism (Wikipedia). Cardiolipin biosynthesis occurs mainly in the mitochondria, but there also exists an alternative synthesis route for CDP-diacylglycerol that takes place in the endoplasmic reticulum. This second route may supplement this pathway. All membrane-localized enzymes are coloured dark green in the image. First, dihydroxyacetone phosphate (or glycerone phosphate) from glycolysis is used by the cytosolic enzyme glycerol-3-phosphate dehydrogenase [NAD(+)] to synthesize sn-glycerol 3-phosphate. Second, the mitochondrial outer membrane enzyme glycerol-3-phosphate acyltransferase esterifies an acyl-group to the sn-1 position of sn-glycerol 3-phosphate to form 1-acyl-sn-glycerol 3-phosphate (lysophosphatidic acid or LPA). Third, the enzyme 1-acyl-sn-glycerol-3-phosphate acyltransferase converts LPA into phosphatidic acid (PA or 1,2-diacyl-sn-glycerol 3-phosphate) by esterifying an acyl-group to the sn-2 position of the glycerol backbone. PA is then transferred to the inner mitochondrial membrane to continue cardiolipin synthesis. Fourth, magnesium-dependent phosphatidate cytidylyltransferase catalyzes the conversion of PA into CDP-diacylglycerol. Fifth, CDP-diacylglycerol--glycerol-3-phosphate 3-phosphatidyltransferase synthesizes phosphatidylglycerophosphate (PGP). Sixth, phosphatidylglycerophosphatase and protein-tyrosine phosphatase dephosphorylates PGP to form phosphatidylglycerol (PG). Last, cardiolipin synthase catalyzes the synthesis of cardiolipin by transferring a phosphatidyl group from a second CDP-diacylglycerol to PG. It requires a divalent metal cation cofactor.

References:
PMID 15057822, PMID 22673903, PMID 15489334, PMID 15632090